Phenylalanine metabolism in Escherichia coli KTE187
Subsystem of AGORA2 Escherichia coli KTE187, a genome-scale metabolic model of Escherichia coli KTE187, version 2.01. It holds 20 reactions and 27 genes.

reaction | equation | compartment | EC | gene rule | PMID
3-deoxy-D-arabino-heptulosonate 7-phosphate synthetase | D-Erythrose 4-phosphate + H2O + Phosphoenolpyruvate → 2-Dehydro-3-deoxy-D-arabino-heptonate 7-phosphate + phosphate | cytosol | 4.1.2.15 | unknown genes and (A13K_RS15700 or A13K_RS07310 or A13K_RS12105 or A13K_RS17140) | -
3-dehydroquinate synthase | 2-Dehydro-3-deoxy-D-arabino-heptonate 7-phosphate → 3-Dehydroquinate + phosphate | cytosol | 4.2.3.4 | WP_000439850.1 or A13K_RS03510 | -
3-dehydroquinate dehydratase, irreversible | 3-Dehydroquinate → 3-Dehydroshikimate + H2O | cytosol | 4.2.1.10 | A13K_RS12165 | -
shikimate dehydrogenase | 3-Dehydroshikimate + H+ + NADPH ⇌ NADP+ + Shikimate | cytosol | 1.1.1.25 | A13K_RS04025 or A13K_RS12170 or WP_000451246.1 or WP_000383469.1 | -
shikimate:NAD+ 3-oxidoreductase | NAD+ + Shikimate ⇌ 3-Dehydroshikimate + H+ + NADH | cytosol | - | WP_000383469.1 | -
shikimate kinase | ATP + Shikimate → ADP + H+ + Shikimate 5-phosphate | cytosol | 2.7.1.71 | 1181733.3.3986_1.peg | -
3-phosphoshikimate 1-carboxyvinyltransferase | Phosphoenolpyruvate + Shikimate 5-phosphate ⇌ 5-O-(1-Carboxyvinyl)-3-phosphoshikimate + phosphate | cytosol | 2.5.1.19 | 1181733.3.1265_6.peg | -
chorismate synthase | 5-O-(1-Carboxyvinyl)-3-phosphoshikimate → chorismate + phosphate | cytosol | 4.2.3.5 | 1181733.3.2960.peg | -
chorismate mutase | chorismate → Prephenate | cytosol | 5.4.99.5 | 1181733.3.3185_10_13.peg or 1181733.3.3186_10_23.peg or 1181733.3.872_10.peg | -
L-arogenate aminotransferase | L-Arogenate + 2-Oxoglutarate ⇌ L-glutamate + Prephenate | cytosol | - | A13K_RS04965 or WP_001297164.1 | -
Phenylalanine Transaminase | 2-Oxoglutarate + L-phenylalanine ⇌ L-glutamate + keto-phenylpyruvate | cytosol | 2.6.1.1, 2.6.1.42, 2.6.1.5, 2.6.1.57, 2.6.1.58, 2.6.1.9 | 1181733.3.1285_21.peg or 1181733.3.1376_21.peg or 1181733.3.2654_20.peg or 1181733.3.3224_21.peg or 1181733.3.92_16.peg | -
Phenylpyruvate:Oxygen Oxidoreductase (Hydroxylating, Decarboxylating) | O2 + keto-phenylpyruvate → 2-Hydroxyphenylacetate + CO2 | cytosol | 1.13.11.27 | A13K_RS21140 or A13K_RS21140 | -
L-arogenate:2-oxoglutarate aminotransferase | L-Arogenate + Oxaloacetate ⇌ L-aspartate + Prephenate | cytosol | 2.6.1.57 | 1181733.3.1285_21.peg or 1181733.3.1376_21.peg or 1181733.3.2654_20.peg or 1181733.3.3224_21.peg or 1181733.3.92_16.peg | -
prephenate dehydratase | H+ + Prephenate → CO2 + H2O + keto-phenylpyruvate | cytosol | 4.2.1.51 | 1181733.3.3185_10_13.peg | -
L-quinate:NADP+ 3-oxidoreductase | NADP+ + Quinate ⇌ 3-Dehydroquinate + H+ + NADPH | cytosol | - | WP_000383469.1 | -
Quinate:NAD+ 5-oxidoreductase | NAD+ + Quinate ⇌ 3-Dehydroquinate + H+ + NADH | cytosol | - | WP_000383469.1 | -
Phenylacetate Coenzyme A Ligase | ATP + CoA + phenylacetate → AMP + phenylacetyl-CoA(4-) + Diphosphate | cytosol | 6.2.1.30 | - | -
predicted multicomponent oxygenase/reductase subunit for phenylacetic acid degradation | H2O + O2 + phenylacetyl-CoA(4-) → cis-dihydrodiol derivative of phenylacetyl-CoA | cytosol | 1.14.13.149 | - | -
Beta-ketoadipyl-CoA thiolase | CoA + cis-dihydrodiol derivative of phenylacetyl-CoA + H2O → Acetyl-CoA + 3-hydroxyadipyl-CoA | cytosol | 2.3.1.16 | - | -
L-Phenylalanine Carboxy-Lyase | H+ + L-phenylalanine → CO2 + 2-phenylethanamine | cytosol | 4.1.1.28, 4.1.1.53 | WP_001005579.1 or A13K_RS00150 | -

Genes: 1181733.3.3185_10_13.peg, 1181733.3.3186_10_23.peg, 1181733.3.872_10.peg, 1181733.3.2960.peg, A13K_RS15700, A13K_RS07310, A13K_RS12105, A13K_RS17140, WP_000439850.1, A13K_RS03510, A13K_RS12165, A13K_RS04965, WP_001297164.1, 1181733.3.1285_21.peg, 1181733.3.1376_21.peg, 1181733.3.2654_20.peg, 1181733.3.3224_21.peg, 1181733.3.92_16.peg, WP_001005579.1, A13K_RS00150, A13K_RS21140, 1181733.3.1265_6.peg, WP_000383469.1, A13K_RS04025, A13K_RS12170, WP_000451246.1, 1181733.3.3986_1.peg